Lactobacillus ruminis CAG:367 (Tjmoutinho/Lactobacillus): Ubiquinone and other terpenoid-quinone biosynthesis
Organism: Ligilactobacillus ruminis CAG:367
7 reactions and 4 genes.
The model file names no subsystems; reactions are grouped by the subsystem or pathway that their identifiers have in BiGG, VMH, KEGG or MetaCyc, so a group may be only a fragment of its pathway.

1. L-Tyrosine:2-oxoglutarate aminotransferase (rxn00527_c), EC 2.6.1.1, 2.6.1.5, 2.6.1.57
   2-Oxoglutarate + L-Tyrosine ⇌ L-Glutamate + p-hydroxyphenylpyruvate  (cytosol)
   Genes: (1263085_._3_._peg_._1947 or 1263085_._3_._peg_._387) or 1263085_._3_._peg_._1920 or 1263085_._3_._peg_._1603

2. all-trans-octaprenyl-diphosphate:4-hydroxybenzoate 3-octaprenyltransferase (rxn03893_c), EC 2.5.1.-, 2.5.1.39
   4-Hydroxybenzoate + Farnesylfarnesylgeraniol → PPi + H+ + 3-Octaprenyl-4-hydroxybenzoate  (cytosol)

3. 3-octaprenyl-4-hydroxybenzoate carboxy-lyase (rxn03393_c), EC 4.1.1.-
   H+ + 3-Octaprenyl-4-hydroxybenzoate → CO2 + 2-Octaprenylphenol  (cytosol)

4. S-adenosyl-L-methionine:3-(all-trans-octaprenyl)benzene-1,2-diol 2-O-methyltransferase (rxn03395_c), EC 2.1.1.222
   S-Adenosyl-L-methionine + 2-Octaprenyl-6-hydroxyphenol → S-Adenosyl-homocysteine + H+ + 2-Octaprenyl-6-methoxyphenol  (cytosol)

5. rxn03397_c, EC 2.1.1.201
   S-Adenosyl-L-methionine + 2-Octaprenyl-6-methoxy-1,4-benzoquinone → S-Adenosyl-homocysteine + H+ + 2-Octaprenyl-3-methyl-6-methoxy-1,4-benzoquinone  (cytosol)

6. 2-Octaprenyl-3-methyl-6-methoxy-1,4-benzoquinone ,NADPH2:oxygen oxidoreductase (rxn04139_c), EC 1.14.13.-
   NADPH + O2 + H+ + 2-Octaprenyl-3-methyl-6-methoxy-1,4-benzoquinone → H2O + NADP + 2-Octaprenyl-3-methyl-5-hydroxy-6-methoxy-1,4-benzoquinone  (cytosol)

7. 3-demethylubiquinone-9 3-o-methyltransferase (rxn11946_c), EC 2.1.1.64
   S-Adenosyl-L-methionine + 2-Octaprenyl-3-methyl-5-hydroxy-6-methoxy-1,4-benzoquinone → S-Adenosyl-homocysteine + H+ + Ubiquinone-8  (cytosol)

Genes: 1263085_._3_._peg_._1947, 1263085_._3_._peg_._387, 1263085_._3_._peg_._1920, 1263085_._3_._peg_._1603